Nicotinate and nicotinamide metabolism in Turicibacter sanguinis 1 (metagenomic species pangenome msp_0671)
Subsystem of Gut microbiome atlas model msp_0671, a genome-scale metabolic model of Turicibacter sanguinis 1 (metagenomic species pangenome msp_0671). It holds 16 reactions.
The model file names no subsystems; reactions are grouped by the subsystem or pathway that their identifiers have in BiGG, VMH, KEGG or MetaCyc, so a group may be only a fragment of its pathway.

1. NAD+ phosphohydrolase, EC 3.6.1.22, 3.6.1.9
   H2O + NAD → AMP + Nicotinamide ribonucleotide  (cytosol)

2. ATP:nicotinamide-nucleotide adenylyltransferase, EC 2.7.7.1, 2.7.7.18
   ATP + Nicotinamide ribonucleotide ⇌ NAD + PPi  (cytosol)

3. Nicotinamide-D-ribonucleotide amidohydrolase, EC 3.5.1.42
   H2O + Nicotinamide ribonucleotide → NH3 + Nicotinate ribonucleotide  (cytosol)

4. Nicotinate D-ribonucleotide:pyrophosphate phosphoribosyltransferase, EC 2.4.2.11
   PPi + Nicotinate ribonucleotide ⇌ H+ + PRPP + Niacin  (cytosol)

5. Nicotinate D-ribonucleoside:orthophosphate ribosyltransferase, EC 2.4.2.1
   Phosphate + Nicotinate D-ribonucleoside ⇌ Niacin + Ribose 1-phosphate  (cytosol)

6. N-Ribosylnicotinamide:orthophosphate ribosyltransferase, EC 2.4.2.1
   Phosphate + N-Ribosylnicotinamide ⇌ Nicotinamide + Ribose 1-phosphate  (cytosol)

7. Nicotinamide amidohydrolase, EC 3.5.1.19
   H2O + Nicotinamide → NH3 + Niacin  (cytosol)

8. ATP:nicotinamide-nucleotide adenylyltransferase, EC 2.7.7.1, 2.7.7.18
   ATP + Nicotinate ribonucleotide ⇌ PPi + Deamido-NAD  (cytosol)

9. Deamido-NAD+:L-glutamine amido-ligase (AMP-forming), EC 6.3.5.1
   H2O + ATP + L-Glutamine + Deamido-NAD → NAD + PPi + AMP + L-Glutamate  (cytosol)

10. Deamino-NAD+ nucleotidohydrolase, EC 3.6.1.9, 3.6.1.22
   H2O + Deamido-NAD → AMP + Nicotinate ribonucleotide  (cytosol)

11. Nicotinate D-ribonucleotide phosphohydrolase, EC 3.1.3.5
   H2O + Nicotinate ribonucleotide → Phosphate + H+ + Nicotinate D-ribonucleoside  (cytosol)

12. Nicotinamide ribonucleotide phosphohydrolase, EC 3.1.3.5
   H2O + Nicotinamide ribonucleotide → Phosphate + H+ + N-Ribosylnicotinamide  (cytosol)

13. N-Ribosylnicotinamide ribohydrolase, EC 3.2.2.1
   H2O + N-Ribosylnicotinamide → H+ + D-Ribose + Nicotinamide  (cytosol)

14. ATP:NAD+ 2'-phosphotransferase, EC 2.7.1.23
   ATP + NAD → NADP + ADP  (cytosol)

15. nicotinate:NADP+ 6-oxidoreductase (hydroxylating), EC 1.17.1.5
   NADPH + H+ + 6-Hydroxynicotinate → H2O + NADP + Niacin  (cytosol)

16. 2,3-Dimethylmalate hydro-lyase, EC 4.2.1.85
   2,3-Dimethylmalate ⇌ H2O + Dimethylmaleic acid  (cytosol)